Glycerophospholipid metabolism in Rickettsia conorii (strain ATCC VR-613 / Malish 7)
Subsystem of Path2Models BMID000000140624, a genome-scale metabolic model of Rickettsia conorii (strain ATCC VR-613 / Malish 7). It holds 10 reactions and 8 genes.
The model assigns no subsystems; reactions are grouped by the KEGG pathway of their KEGG reaction, so a group may be only a fragment of its pathway. Arrows are two-way because the pipeline did not curate directions.

- H(+) + CMP + 3-sn-phosphatidyl-L-serine ⇌ a CDP-diacylglycerol + L-serine in the intracellular. CDP-diacylglycerol:L-serine 3-phosphatidyltransferase (EC 2.7.8.8), encoded by pssA [RC0326].
- H(+) + diphosphate(3-) + a CDP-diacylglycerol ⇌ H(+) + a 1,2-diacylglycerol-3-phosphate + CTP(3-) in the intracellular. CTP:phosphatidate cytidyltransferase (EC 2.7.7.41), encoded by RC_RS02985 [RC0589].
- a 1,2-diacylglycerol-3-phosphate + CoA ⇌ 1-acyl-sn-glycerol 3-phosphate + acyl-CoA in the intracellular. acyl-CoA:1-acyl-sn-glycerol-3-phosphate 2-O-acyltransferase (EC 2.3.1.51), encoded by RC_RS03570 [RC0711].
- H(+) + CMP + 3-(3-sn-phosphatidyl)-sn-glycerol 1-phosphate ⇌ a CDP-diacylglycerol + sn-glycerol 3-phosphate(2-) in the intracellular. CDP-diacylglycerol:sn-glycerol-3-phosphate 3-phosphatidyltransferase (EC 2.7.8.5), encoded by pgsA [RC0075].
- H(+) + NADH(2-) + glycerone phosphate ⇌ sn-glycerol 3-phosphate(2-) + NAD(+) in the intracellular. sn-Glycerol-3-phosphate:NAD+ 2-oxidoreductase (EC 1.1.1.261, 1.1.1.8, 1.1.1.94), encoded by RC_RS03105 [RC0615].
- H(+) + NADPH + glycerone phosphate ⇌ NADP(+) + sn-glycerol 3-phosphate(2-) in the intracellular. sn-Glycerol-3-phosphate:NADP+ 2-oxidoreductase (EC 1.1.1.261, 1.1.1.94), encoded by RC_RS03105 [RC0615].
- H2O + 3-(3-sn-phosphatidyl)-sn-glycerol 1-phosphate ⇌ sn-glycerol 3-phosphate(2-) + phosphate in the intracellular. Phosphatidylglycerophosphate phosphohydrolase (EC 3.1.3.27), encoded by RC_RS05760 [RC1161].
- ethanolamine + 3-sn-phosphatidyl-L-serine ⇌ sn-glycero-3-phosphoethanolamine zwitterion + L-serine in the intracellular. L-1-phosphatidylethanolamine:L-serine phosphatidyltransferase (EC 2.7.8.29), encoded by RC_RS01660 [RC0325].
- H(+) + 3-sn-phosphatidyl-L-serine ⇌ CO(2) + sn-glycero-3-phosphoethanolamine zwitterion in the intracellular. Phsophatidyl-L-serine carboxy-lyase (EC 4.1.1.65), encoded by RC_RS01660 [RC0325].
- 2-acyl-sn-glycero-3-phosphoethanolamine + acyl-[acyl-carrier protein] ⇌ sn-glycero-3-phosphoethanolamine zwitterion + holo-[acyl-carrier protein] in the intracellular. 2-Acyl-sn-glycero-3-phosphoethanolamine O-acyltransferase (EC 2.3.1.40), encoded by RC_RS04795 [RC0962].